organ_specific_metabolic_network_Muscle_Skeletal (cfoguet/cobrafunctions): Reactions with no subsystem (part 4 of 7)
Organism: an organism or community that the file does not name
1402 reactions and 996 genes.

654. "Fatty Acid Beta Oxidation (C16:4->C16:3), Mitochondrial"
   Hydrogen Ion + "2,4,7,10-Hexadecatetraenoyl Coenzyme A" + NADPH -> "3,7,10-Hexadecatrienoyl Coenzyme A" + NADP  (mitochondrion)
   Genes: 1666

655. "Isomerization (C16:3), Mitochondrial"
   "3,7,10-Hexadecatrienoyl Coenzyme A" -> "2,7,10-Hexadecatrienoyl Coenzyme A"  (mitochondrion)
   Genes: 1632

656. "Fatty Acid Beta Oxidation (C16:3->C14:2), Mitochondrial"
   "2,7,10-Hexadecatrienoyl Coenzyme A" + CoA + H2O + NAD -> Acetyl-CoA + Hydrogen Ion + NADH + "5,8-Tetradecadienoyl Coenzyme A"  (mitochondrion)
   Genes: 3030 and 3032

657. "Fatty Acid Beta Oxidation (C16:5->C16:4), Mitochondrial"
   Hydrogen Ion + "2,4,7,10,13-Hexadecapentaenoyl Coenzyme A" + NADPH -> "3,7,10,13-Hexadecatetraenoyl Coenzyme A" + NADP  (mitochondrion)
   Genes: 1666

658. "Isomerization (C16:4), Mitochondrial"
   "3,7,10,13-Hexadecatetraenoyl Coenzyme A" -> "2,7,10,13-Hexadecatetraenoyl Coenzyme A"  (mitochondrion)
   Genes: 1632

659. "Fatty Acid Beta Oxidation (C16:4->C14:3), Mitochondrial"
   "2,7,10,13-Hexadecatetraenoyl Coenzyme A" + CoA + H2O + NAD -> "5,8,11-Tetradecatrienoyl Coenzyme A" + Acetyl-CoA + Hydrogen Ion + NADH  (mitochondrion)
   Genes: 3030 and 3032

660. "Fatty Acid Beta Oxidation (C14:3->C12:3), Mitochondrial"
   "5,8,11-Tetradecatrienoyl Coenzyme A" + CoA + FAD + H2O + NAD -> "3,6,9-Dodecatrienoyl Coenzyme A" + Acetyl-CoA + FADH + Hydrogen Ion + NADH  (mitochondrion)
   Genes: 37 and 3030 and 3032

661. "Isomerization (C12:3), Mitochondrial"
   "3,6,9-Dodecatrienoyl Coenzyme A" -> "2,6,9-Dodecatrienoyl Coenzyme A"  (mitochondrion)
   Genes: 1632

662. "Fatty Acid Beta Oxidation (C12:3->C10:2), Mitochondrial"
   "2,6,9-Dodecatrienoyl Coenzyme A" + CoA + H2O + NAD -> Acetyl-CoA + "4,7-Decadienoyl Coenzyme A" + Hydrogen Ion + NADH  (mitochondrion)
   Genes: 1892 and 3033 and 10449

663. "Fatty Acid Beta Oxidation (C10:2->C10:3), Mitochondrial"
   "4,7-Decadienoyl Coenzyme A" + FAD -> "2,4,7-Decatrienoyl Coenzyme A" + FADH  (mitochondrion)
   Genes: 34

664. Complex Ii Reaction for Respiratory Chain
   FADH + Ubiquinone-1 -> FAD + QH2  (mitochondrion)
   Genes: (2110 and 2109 and 2108) or (2109 and 2108)

665. "Fatty Acid Beta Oxidation (C22:6->C22:5), Mitochondrial"
   "2,4,7,10,13,16-Docosahexenoyl Coenzyme A" + Hydrogen Ion + NADPH -> "3,7,10,13,16-Docosapentenoyl Coenzyme A" + NADP  (mitochondrion)
   Genes: 1666

666. "Isomerization (C22:5), Mitochondrial"
   "3,7,10,13,16-Docosapentenoyl Coenzyme A" -> "2,7,10,13,16-Docosapentenoyl Coenzyme A"  (mitochondrion)
   Genes: 1632

667. "Fatty Acid Beta Oxidation (C22:5->C20:4), Mitochondrial"
   "2,7,10,13,16-Docosapentenoyl Coenzyme A" + CoA + H2O + NAD -> Acetyl-CoA + "5,8,11,14-Eicosatetraenoyl Coenzyme A" + Hydrogen Ion + NADH  (mitochondrion)
   Genes: 3030 and 3032

668. "Fatty Acid Beta Oxidation (C20:4->C18:4), Mitochondrial"
   CoA + "5,8,11,14-Eicosatetraenoyl Coenzyme A" + FAD + H2O + NAD -> "3,6,9,12-Octadecatetraenoyl Coenzyme A" + Acetyl-CoA + FADH + Hydrogen Ion + NADH  (mitochondrion)
   Genes: 37 and 3030 and 3032

669. "Isomerization of (C18:4), Mitochondrial"
   "3,6,9,12-Octadecatetraenoyl Coenzyme A" -> "2,6,9,12-Octadecatetraenoyl Coenzyme A"  (mitochondrion)
   Genes: 1632

670. "Fatty Acid Beta Oxidation (C18:4->C16:3), Mitochondrial"
   "2,6,9,12-Octadecatetraenoyl Coenzyme A" + CoA + H2O + NAD -> "4,7,10-Hexadecatrienoyl Coenzyme A" + Acetyl-CoA + Hydrogen Ion + NADH  (mitochondrion)
   Genes: 3030 and 3032

671. "Fatty Acid Beta Oxidation (C16:3->C16:4), Mitochondrial"
   "4,7,10-Hexadecatrienoyl Coenzyme A" + FAD -> FADH + "2,4,7,10-Hexadecatetraenoyl Coenzyme A"  (mitochondrion)
   Genes: 37

672. "Fatty Acid Beta Oxidation (C22:7->C22:6), Mitochondrial"
   "2,4,7,10,13,16,19-Docosaheptenoyl Coenzyme A" + Hydrogen Ion + NADPH -> "3,7,10,13,16,19-Docosahexenoyl Coenzyme A" + NADP  (mitochondrion)
   Genes: 1666

673. "Isomerization (C22:6), Mitochondrial"
   "3,7,10,13,16,19-Docosahexenoyl Coenzyme A" -> "2,7,10,13,16,19-Docosahexenoyl Coenzyme A"  (mitochondrion)
   Genes: 1632

674. "Fatty Acid Beta Oxidation (C22:6->C20:5), Mitochondrial"
   "2,7,10,13,16,19-Docosahexenoyl Coenzyme A" + CoA + H2O + NAD -> "5,8,11,14,17-Eicosapentenoyl Coenzyme A" + Acetyl-CoA + Hydrogen Ion + NADH  (mitochondrion)
   Genes: 37 and 3030 and 3032

675. "Fatty Acid Beta Oxidation (C20:5->C18:5), Mitochondrial"
   "5,8,11,14,17-Eicosapentenoyl Coenzyme A" + CoA + FAD + H2O + NAD -> "3,6,9,12,15-Octadecapentenoyl Coenzyme A" + Acetyl-CoA + FADH + Hydrogen Ion + NADH  (mitochondrion)
   Genes: 37 and 3030 and 3032

676. "Isomerization (C18:5), Mitochondrial"
   "3,6,9,12,15-Octadecapentenoyl Coenzyme A" -> "2,6,9,12,15-Octadecapentenoyl Coenzyme A"  (mitochondrion)
   Genes: 1632

677. "Fatty Acid Beta Oxidation (C18:5->C16:4), Mitochondrial"
   "2,6,9,12,15-Octadecapentenoyl Coenzyme A" + CoA + H2O + NAD -> "4,7,10,13-Hexadecatetraenoyl Coenzyme A" + Acetyl-CoA + Hydrogen Ion + NADH  (mitochondrion)
   Genes: 37 and 3030 and 3032

678. "Fatty Acid Beta Oxidation (C16:4->C16:5), Mitochondrial"
   "4,7,10,13-Hexadecatetraenoyl Coenzyme A" + FAD -> FADH + "2,4,7,10,13-Hexadecapentaenoyl Coenzyme A"  (mitochondrion)
   Genes: 37

679. "Fatty Acid Beta Oxidation Trans (C10:2->C10:1), Mitochondrial"
   Cis2Trans4Decadienoyl Coenzyme A + Hydrogen Ion + NADPH -> 3-Decenoyl Coenzyme A + NADP  (mitochondrion)
   Genes: 1666

680. 3-Hydroxyacyl Coenzyme A Dehydrogenase
   "3a,7a,12a,24-Tetrahydroxy-5b-cholestanoyl-CoA" + NAD <-> "3a,7a,12a-Trihydroxy-5b-24-oxocholestanoyl-CoA" + Hydrogen Ion + NADH  (mitochondrion)
   Genes: 3028 or 3030 or 3033

681. Propanoyl Coenzyme A C-Acyltransferase
   "3a,7a,12a-Trihydroxy-5b-24-oxocholestanoyl-CoA" + CoA -> Choloyl-CoA + Propionyl-CoA  (mitochondrion)
   Genes: 30 or 6342 or 4645

682. Ec:1.2.7.2
   2-Ketobutyric acid + CoA + NAD <-> CO2 + NADH + Propionyl-CoA  (mitochondrion)
   Genes: 593 and 594 and 1738 and 1629

683. "2, 4-Dienoyl Coenzyme A Reductase (NADPH)"
   "2-Trans-Cis,Cis,Cis,Cis-4,8,11,14-Eicosapentaenoyl Coenzyme A" + Hydrogen Ion + NADPH -> "Trans-3-Cis-8,11,14-Eicosatetraenoyl Coenzyme A" + NADP  (mitochondrion)
   Genes: 1666 or 26063

684. Dodecenoyl Coenzyme A Isomerase
   "Trans-3-Cis-8,11,14-Eicosatetraenoyl Coenzyme A" -> "Trans-2-Cis,Cis,Cis-8,11,14-Eicosatetraenoyl Coenzyme A"  (mitochondrion)
   Genes: 1891 or 1632 or 10455

685. Enoyl Coenzyme A Hydratase
   "Trans-2-Cis,Cis,Cis-8,11,14-Eicosatetraenoyl Coenzyme A" + H2O -> 3(S)-Hydroxy-Dihomo-Gama-Linolenoyl Coenzyme A  (mitochondrion)
   Genes: 3030 or 1892

686. 3-Hydroxyacyl Coenzyme A Dehydrogenase
   3(S)-Hydroxy-Dihomo-Gama-Linolenoyl Coenzyme A + NAD -> 3-Oxo-Dihomo-Gama-Linolenoyl Coenzyme A + Hydrogen Ion + NADH  (mitochondrion)
   Genes: 3028 or 3030 or 3033

687. Acetyl Coenzyme A C-Acyltransferase
   3-Oxo-Dihomo-Gama-Linolenoyl Coenzyme A + CoA -> Acetyl-CoA + Gamma-linolenoyl-CoA  (mitochondrion)
   Genes: 3030 or 3032 or 10449

688. Beta Oxidation of Fatty Acid
   5 CoA + 5 H2O + Gamma-linolenoyl-CoA + 5 NAD + 2 Oxygen -> 5 Acetyl-CoA + 2 Hydrogen peroxide + 5 Hydrogen Ion + 5 NADH + Octanoyl-CoA  (mitochondrion)
   Genes: 34 or 35

689. 3-Oxopropionyl Coenzyme A:NAD+ Oxidoreductase
   2 Hydrogen Ion + Malonyl-CoA + NADPH <-> Malonyl-CoA semialdehyde + H2O + NADP  (mitochondrion)

690. HMR_9804
   3-Hydroxypropionyl-CoA + NADP <-> Malonyl-CoA semialdehyde + Hydrogen Ion + NADPH  (mitochondrion)
   Genes: 51171 or 80270 or 10202 or 10553 or 7923 or 157506 or 130752 or 145226 or 84869 or 1487 or 112724 or 56898 or 374875 or 121214 or 195814 or 3291 or 100288072 or 93517 or 51741 or 1645 or 340811 or 128 or 57016 or 51170 or 1109 or 7923 or 7923 or 441282 or 7923 or 7923 or 7923 or 57665

691. Cytochrome P450 27
   Cholesterol + Hydrogen Ion + NADPH + Oxygen -> H2O + NADP + 27-Hydroxycholesterol  (mitochondrion)
   Genes: 1593

692. Thymidine Kinase
   dGTP + Deoxyuridine <-> dGDP + dUMP + Hydrogen Ion  (mitochondrion)
   Genes: 7084

693. "Nucleoside-Diphosphate Kinase (ATP:dGDP), Mitochondrial"
   ATP + dGDP -> ADP + dGTP  (mitochondrion)
   Genes: 4833 or 10201

694. Beta Oxidation of Med/Long Chain Fatty Acid
   3 CoA + 3 FAD + 3 H2O + 3 NAD + Octanoyl-CoA -> 4 Acetyl-CoA + 3 FADH + 3 Hydrogen Ion + 3 NADH  (mitochondrion)
   Genes: 35 or 34

695. Octanoyl Coenzyme A:L-Carnitine O-Octanoyltransferase
   L-Octanoylcarnitine + CoA <-> L-Carnitine + Octanoyl-CoA  (mitochondrion)
   Genes: 54677

696. Carnitine Transferase
   Eicosanoylcarnitine + CoA <-> Eicosanoyl-CoA + L-Carnitine  (mitochondrion)
   Genes: 1376

697. Beta Oxidation of Long Chain Fatty Acid
   Eicosanoyl-CoA + CoA + FAD + H2O + NAD -> Acetyl-CoA + FADH + Hydrogen Ion + NADH + Stearoyl-CoA  (mitochondrion)
   Genes: 35 or 34

698. Carnitine O-Stearoyl Transferase
   CoA + O-Octadecanoyl-R-Carnitine <-> L-Carnitine + Stearoyl-CoA  (mitochondrion)
   Genes: 1376

699. C160 Transport into the Mitochondria
   CoA + L-Palmitoylcarnitine <-> L-Carnitine + Palmityl-CoA  (mitochondrion)
   Genes: 1376 or 1374

700. Transport of Hexadecenoyl Coenzyme A into Mitochondrial Matrix
   CoA + Palmitoleoyl-Carnitine <-> L-Carnitine + Palmitoleyl CoA  (mitochondrion)
   Genes: 1376

701. C161 Transport into the Mitochondria
   CoA + Trans-Hexadec-2-Enoyl Carnitine <-> L-Carnitine + (2E)-Hexadecenoyl-CoA  (mitochondrion)
   Genes: 1376

702. Transport of Octadecenoyl Coenzyme A into Mitochondrial Matrix
   CoA + Oleoylcarnitine <-> L-Carnitine + Oleoyl-CoA  (mitochondrion)
   Genes: 1376

703. Arachidonic Acid Transport into the Mitochondria
   C20:4 Carnitine + CoA <-> Arachidonyl-CoA + L-Carnitine  (mitochondrion)
   Genes: 1376

704. Beta Oxidation of Long Chain Fatty Acid
   Arachidonyl-CoA + 9 CoA + 5 FAD + 9 H2O + 9 NAD -> 10 Acetyl-CoA + 5 FADH + 9 Hydrogen Ion + 9 NADH  (mitochondrion)
   Genes: 35 or 35 or 34 or 34

705. Acyl Coenzyme A Oxidase
   Arachidonyl-CoA + Oxygen -> "2-Trans-Cis,Cis,Cis,Cis-4,8,11,14-Eicosapentaenoyl Coenzyme A" + Hydrogen peroxide  (mitochondrion)
   Genes: 51

706. C226 Transport into the Mitochondria
   Docosahexaenoylcarnitine + CoA <-> Cervonyl Coenzyme A + L-Carnitine  (mitochondrion)
   Genes: 1376

707. Beta Oxidation of Long Chain Fatty Acid
   Cervonyl Coenzyme A + 10 CoA + 4 FAD + 10 H2O + 10 NAD -> 11 Acetyl-CoA + 4 FADH + 10 Hydrogen Ion + 10 NADH  (mitochondrion)
   Genes: 35 or 34

708. Beta Oxidation of Long Chain Fatty Acid
   Cervonyl Coenzyme A + CoA + H2O + NAD -> Acetyl-CoA + Hydrogen Ion + NADH + "(5Z,8Z,11Z,14Z,17Z)-Icosapentaenoyl-CoA"  (mitochondrion)
   Genes: 35 or 34

709. Beta Oxidation of Fatty Acid
   CoA + H2O + NAD + "(5Z,8Z,11Z,14Z,17Z)-Icosapentaenoyl-CoA" -> Acetyl-CoA + Hydrogen Ion + NADH + Stearidonoyl CoA  (mitochondrion)
   Genes: 34 or 35

710. Beta Oxidation of Fatty Acid
   5 CoA + FAD + 5 H2O + 5 NAD + Stearidonoyl CoA -> 5 Acetyl-CoA + FADH + 5 Hydrogen Ion + 5 NADH + Octanoyl-CoA  (mitochondrion)
   Genes: 34 or 35

711. Acyl-CoA Oxidase
   Octanoyl-CoA + Ubiquinone-1 -> (2E)-Octenoyl-CoA + QH2  (mitochondrion)
   Genes: 8310 or 51

712. (S)-Hydroxyoctanoyl Coenzyme A Hydro-Lyase
   (2E)-Octenoyl-CoA + H2O -> (S)-Hydroxyoctanoyl-CoA  (mitochondrion)
   Genes: 3030 and 1962 and 1892

713. (S)-Hydroxyoctanoyl Coenzyme A:NAD+ Oxidoreductase
   (S)-Hydroxyoctanoyl-CoA + NAD -> 3-Oxooctanoyl-CoA + Hydrogen Ion + NADH  (mitochondrion)
   Genes: 3030 and 1962 and 3033

714. Hexanoyl Coenzyme A:Acetyl Coenzyme A C-Acyltransferase
   3-Oxooctanoyl-CoA + CoA -> Acetyl-CoA + Hexanoyl-CoA  (mitochondrion)
   Genes: (10449 and 3032) or (3032 and 30)

715. "Fatty Acid Beta Oxidation (C6->C4), Mitochondrial"
   CoA + FAD + H2O + Hexanoyl-CoA + NAD -> Acetyl-CoA + Butyryl-CoA + FADH + Hydrogen Ion + NADH  (mitochondrion)
   Genes: 34 and 1892 and 3033 and 10449

716. "Acyl Coenzyme A Dehydrogenase (Butanoyl Coenzyme A), Mitochondrial"
   Butyryl-CoA + FAD -> Crotonoyl-CoA + FADH  (mitochondrion)
   Genes: 80724 or 36 or 35 or 34 or 84129 or 27034 or 28976

717. Acyl-CoA Oxidase
   Butyryl-CoA + Ubiquinone-1 -> Crotonoyl-CoA + QH2  (mitochondrion)
   Genes: 8310 or 51

718. Transport of Butyryl Carnitine in the Mitochondrial Matrix for Final Hydrolysis
   Butyrylcarnitine + CoA <-> Butyryl-CoA + L-Carnitine  (mitochondrion)
   Genes: 1376

719. "Fatty Acid Beta Oxidation (C4->C2), Mitochondrial"
   Butyryl-CoA + CoA + FAD + H2O + NAD -> 2 Acetyl-CoA + FADH + Hydrogen Ion + NADH  (mitochondrion)
   Genes: 35 and 1892 and 3033 and 10449

720. Carnitine Transferase
   CoA + "4Z,7Z,10Z,13Z,16Z-Docosapentaenoylcarnitine" <-> L-Carnitine + "Docosa-4,7,10,13,16-pentaenoyl CoA"  (mitochondrion)
   Genes: 1376

721. Carnitine Transferase
   CoA + Gamma-Linolenic acid <-> L-Carnitine + "8Z,11Z,14Z-eicosatrienoyl-CoA"  (mitochondrion)
   Genes: 1376

722. Carnitine Transferase
   CoA + "8Z,11Z,14Z,17Z-Eicosatetraenoylcarnitine" <-> L-Carnitine + Eicosatetranoyl coenzyme A  (mitochondrion)
   Genes: 1376

723. Carnitine Transferase
   CoA + Elaidic carnitine <-> L-Carnitine + trans-Octadec-2-enoyl-CoA  (mitochondrion)
   Genes: 1376

724. Carnitine Transferase
   CoA + "6Z,9Z-Octadecadienoylcarnitine" <-> L-Carnitine + "(6Z,9Z)-Octadecadienoyl Coenzyme A"  (mitochondrion)
   Genes: 1376

725. Carnitine Transferase
   CoA + Linoleyl carnitine <-> L-Carnitine + Linoleoyl-CoA  (mitochondrion)
   Genes: 1376

726. Carnitine Transferase
   CoA + Alpha-linolenyl carnitine <-> L-Carnitine + Alpha-Linolenoyl-CoA  (mitochondrion)
   Genes: 1376

727. Carnitine Transferase
   CoA + Gamma-linolenyl carnitine <-> L-Carnitine + Gamma-linolenoyl-CoA  (mitochondrion)
   Genes: 1376

728. Carnitine Transferase
   CoA + "6Z,9Z,12Z,15Z-Octadecatetraenoylcarnitine" <-> L-Carnitine + Stearidonoyl CoA  (mitochondrion)
   Genes: 1376

729. Carnitine Transferase
   CoA + "9Z,12Z,15Z,18Z,21Z-Tetracosapentaenoylcarnitine" <-> L-Carnitine + "(9Z,12Z,15Z,18Z,21Z)-Tetracosapentaenoyl Coenzyme A"  (mitochondrion)
   Genes: 1376

730. Carnitine Transferase
   CoA + "6Z,9Z,12Z,15Z,18Z-Tetracosapentaenoylcarnitine" <-> L-Carnitine + "Tetracosapentaenoyl coenzyme A, n-6"  (mitochondrion)
   Genes: 1376

731. Carnitine Transferase
   CoA + "9Z,12Z,15Z,18Z-Tetracosatetraenoylcarnitine" <-> L-Carnitine + Tetracosatetraenoyl CoA  (mitochondrion)
   Genes: 1376

732. Carnitine Transferase
   CoA + "5Z,8Z,11Z,14Z,17Z-Eicosapentaenoylcarnitine" <-> L-Carnitine + "(5Z,8Z,11Z,14Z,17Z)-Icosapentaenoyl-CoA"  (mitochondrion)
   Genes: 1376

733. Carnitine Transferase
   CoA + Tetradecenoylcarnitine <-> L-Carnitine + Tetradecanoyl-CoA  (mitochondrion)
   Genes: 1376

734. Transport of 11-Octadecenoyl Carnitine into the Mitochondrial Matrix
   CoA + Vaccenyl carnitine <-> L-Carnitine + 11-Octadecenoyl Coenzyme A  (mitochondrion)
   Genes: 1376

735. Carnitine O-Acetyltransferase
   Dodecanoylcarnitine + CoA <-> L-Carnitine + Lauroyl-CoA  (mitochondrion)
   Genes: 1384 or 1376

736. "2, 6 Dimethylheptanoly Coenzyme A Carnitine Transferase"
   CoA + "2,6 Dimethylheptanoyl carnitine" <-> L-Carnitine + "2,6 Dimethylheptanoyl Coenzyme A"  (mitochondrion)

737. Dmnoncrncpt2
   CoA + "4,8-Dimethylnonanoyl Carnitine" <-> L-Carnitine + "4,8 Dimethylnonanoyl Coenzyme A"  (mitochondrion)

738. Carnitine Fatty-Acyl Transferase
   CoA + Heptadecanoyl carnitine <-> L-Carnitine + Heptadecanoyl Coenzyme A  (mitochondrion)
   Genes: 1376

739. Pentadecanoate Transport into the Mitochondria
   CoA + Pentadecanoylcarnitine <-> L-Carnitine + Pentadecanoyl Coenzyme A  (mitochondrion)
   Genes: 1376

740. Beta Oxidation of Long Chain Fatty Acid (Odd Chain)
   6 CoA + 6 FAD + 6 H2O + 6 NAD + Pentadecanoyl Coenzyme A -> 6 Acetyl-CoA + 6 FADH + 6 Hydrogen Ion + 6 NADH + Propionyl-CoA  (mitochondrion)
   Genes: 35 or 34

741. "Fatty Acid Beta Oxidation (C15->C13), Mitochondrial"
   CoA + FAD + H2O + NAD + Pentadecanoyl Coenzyme A -> Acetyl-CoA + FADH + Hydrogen Ion + NADH + Tridecanoyl Coenzyme A  (mitochondrion)
   Genes: 37 and 3030 and 3032

742. "Fatty Acid Beta Oxidation (C13->C11), Mitochondrial"
   CoA + FAD + H2O + NAD + Tridecanoyl Coenzyme A -> Acetyl-CoA + FADH + Hydrogen Ion + NADH + Undecanoyl Coenzyme A  (mitochondrion)
   Genes: 37 and 3030 and 3032

743. "Fatty Acid Beta Oxidation (C11->C9), Mitochondrial"
   CoA + FAD + H2O + NAD + Undecanoyl Coenzyme A -> Acetyl-CoA + FADH + Hydrogen Ion + NADH + Nonanoyl Coenzyme A  (mitochondrion)
   Genes: 34 and 1892 and 3033 and 10449

744. "Fatty Acid Beta Oxidation (C9->C7), Mitochondrial"
   CoA + FAD + H2O + NAD + Nonanoyl Coenzyme A -> Acetyl-CoA + FADH + Hydrogen Ion + Heptanoyl Coenzyme A + NADH  (mitochondrion)
   Genes: 34 and 1892 and 3033 and 10449

745. "Fatty Acid Beta Oxidation (C7->C5), Mitochondrial"
   CoA + FAD + H2O + Heptanoyl Coenzyme A + NAD -> Acetyl-CoA + FADH + Hydrogen Ion + NADH + Pentanoyl Coenzyme A  (mitochondrion)
   Genes: 34 and 1892 and 3033 and 10449

746. "Fatty Acid Beta Oxidation (C5->C3), Mitochondrial"
   CoA + FAD + H2O + NAD + Pentanoyl Coenzyme A -> Acetyl-CoA + FADH + Hydrogen Ion + NADH + Propionyl-CoA  (mitochondrion)
   Genes: 35 and 1892 and 3033 and 10449

747. Beta Oxidation of Long Chain Fatty Acid (Odd Chain)
   7 CoA + 7 FAD + 7 H2O + Heptadecanoyl Coenzyme A + 7 NAD -> 7 Acetyl-CoA + 7 FADH + 7 Hydrogen Ion + 7 NADH + Propionyl-CoA  (mitochondrion)
   Genes: 34

748. "Fatty Acid Beta Oxidation (C17->C15), Mitochondrial"
   CoA + FAD + H2O + Heptadecanoyl Coenzyme A + NAD -> Acetyl-CoA + FADH + Hydrogen Ion + NADH + Pentadecanoyl Coenzyme A  (mitochondrion)
   Genes: 37 and 3030 and 3032

749. Beta Oxidation of Long Chain Fatty Acid
   CoA + "4,8 Dimethylnonanoyl Coenzyme A" + H2O + NAD -> Acetyl-CoA + "2,6 Dimethylheptanoyl Coenzyme A" + Hydrogen Ion + NADH  (mitochondrion)
   Genes: 34

750. Acyl-CoA Oxidase
   Lauroyl-CoA + Ubiquinone-1 -> (2E)-Dodecenoyl-CoA + QH2  (mitochondrion)
   Genes: 8310 or 51

751. "Fatty Acid Beta Oxidation (C12->C10), Mitochondrial"
   CoA + Lauroyl-CoA + FAD + H2O + NAD -> Acetyl-CoA + Decanoyl-CoA (n-C10:0CoA) + FADH + Hydrogen Ion + NADH  (mitochondrion)
   Genes: 34 and 1892 and 3033 and 10449

752. Acyl-CoA Oxidase
   Decanoyl-CoA (n-C10:0CoA) + Ubiquinone-1 -> (2E)-Decenoyl-CoA + QH2  (mitochondrion)
   Genes: 8310 or 51

753. "Fatty Acid Beta Oxidation (C10->Ohc10), Mitochondrial"
   Decanoyl-CoA (n-C10:0CoA) + FAD + H2O -> (S)-Hydroxydecanoyl-CoA + FADH  (mitochondrion)
   Genes: 34 and 1892

754. "Fatty Acid Beta Oxidation (C10->C8), Mitochondrial"
   CoA + Decanoyl-CoA (n-C10:0CoA) + FAD + H2O + NAD -> Acetyl-CoA + FADH + Hydrogen Ion + NADH + Octanoyl-CoA  (mitochondrion)
   Genes: 34 and 1892 and 3033 and 10449

755. "Fatty Acid Beta Oxidation (C8->C6), Mitochondrial"
   CoA + FAD + H2O + NAD + Octanoyl-CoA -> Acetyl-CoA + FADH + Hydrogen Ion + Hexanoyl-CoA + NADH  (mitochondrion)
   Genes: 34 and 1892 and 3033 and 10449

756. "Acyl-Coenzyme A Hydrolase, Mitochondrial"
   H2O + Hexanoyl-CoA -> CoA + Hydrogen Ion + Hexanoate (N-C6:0)  (mitochondrion)

757. "Fatty Acid Beta Oxidation (C12->Ohc12), Mitochondrial"
   Lauroyl-CoA + FAD + H2O -> (S)-3-Hydroxydodecanoyl-CoA + FADH  (mitochondrion)
   Genes: 34 and 1892

758. Beta Oxidation Fatty Acid
   5 CoA + 4 FAD + 5 H2O + 5 NAD + 11-Octadecenoyl Coenzyme A -> 5 Acetyl-CoA + 4 FADH + 5 Hydrogen Ion + 5 NADH + Octanoyl-CoA  (mitochondrion)
   Genes: 35 or 34

759. "Fatty Acid Beta Oxidation (C18:1->C16:1), Mitochondrial"
   CoA + FAD + H2O + NAD + 11-Octadecenoyl Coenzyme A -> Acetyl-CoA + FADH + Hydrogen Ion + Palmitoleyl CoA + NADH  (mitochondrion)
   Genes: 37 and 3030 and 3032

760. Beta Oxidation Fatty Acid
   4 CoA + 3 FAD + 4 H2O + Palmitoleyl CoA + 4 NAD -> 4 Acetyl-CoA + 3 FADH + 4 Hydrogen Ion + 4 NADH + Octanoyl-CoA  (mitochondrion)
   Genes: 35 or 34

761. "Fatty Acid Beta Oxidation (C16:1->C14:1), Mitochondrial"
   CoA + FAD + H2O + Palmitoleyl CoA + NAD -> Acetyl-CoA + FADH + Hydrogen Ion + NADH + 7-Tetradecenoyl Coenzyme A  (mitochondrion)
   Genes: 37 and 3030 and 3032

762. "Fatty Acid Beta Oxidation (C14:1->C12:1), Mitochondrial"
   CoA + FAD + H2O + NAD + 7-Tetradecenoyl Coenzyme A -> Acetyl-CoA + 5-Dodecenoyl Coenzyme A + FADH + Hydrogen Ion + NADH  (mitochondrion)
   Genes: 37 and 3030 and 3032

763. "Fatty Acid Beta Oxidation (C12:1->C10:1), Mitochondrial"
   CoA + 5-Dodecenoyl Coenzyme A + FAD + H2O + NAD -> Acetyl-CoA + 3-Decenoyl Coenzyme A + FADH + Hydrogen Ion + NADH  (mitochondrion)
   Genes: 34 and 1892 and 3033 and 10449

764. "Fatty Acid Beta Oxidation (C14:1->C14:1Oh), Mitochondrial"
   FAD + H2O + 7-Tetradecenoyl Coenzyme A -> 3-Hydroxy Tetradecenoyl-7 Coenzyme A + FADH  (mitochondrion)
   Genes: 37 and 3030

765. Production of 3-Hydroxyhexadecenoylcoa
   FAD + H2O + Palmitoleyl CoA -> 3-Hydroxyhexadecenoyl Coenzyme A + FADH  (mitochondrion)
   Genes: 37 and 3030

766. Beta Oxidation of Long Chain Fatty Acid
   6 CoA + 6 FAD + 6 H2O + 6 NAD + Tetradecanoyl-CoA -> 7 Acetyl-CoA + 6 FADH + 6 Hydrogen Ion + 6 NADH  (mitochondrion)
   Genes: 35 or 34

767. Acyl-CoA Oxidase
   Ubiquinone-1 + Tetradecanoyl-CoA -> (2E)-Tetradecenoyl Coenzyme A + QH2  (mitochondrion)
   Genes: 8310 or 51

768. (S)-3-Hydroxytetradecanoyl Coenzyme A Hydro-Lyase
   (2E)-Tetradecenoyl Coenzyme A + H2O -> (S)-3-Hydroxytetradecanoyl-CoA  (mitochondrion)
   Genes: 3030 and 1962 and 1892

769. (S)-3-Hydroxytetradecanoyl Coenzyme A:NAD+ Oxidoreductase
   (S)-3-Hydroxytetradecanoyl-CoA + NAD -> 3-Oxotetradecanoyl-CoA + Hydrogen Ion + NADH  (mitochondrion)
   Genes: 3030 and 1962 and 3033

770. Lauroyl Coenzyme A:Acetyl Coenzyme A C-Acyltransferase
   3-Oxotetradecanoyl-CoA + CoA -> Acetyl-CoA + Lauroyl-CoA  (mitochondrion)
   Genes: (10449 and 3032) or (3032 and 30)

771. "Fatty Acid Beta Oxidation (C14->C12), Mitochondrial"
   CoA + FAD + H2O + NAD + Tetradecanoyl-CoA -> Acetyl-CoA + Lauroyl-CoA + FADH + Hydrogen Ion + NADH  (mitochondrion)
   Genes: 37 and 3030 and 3032

772. "Fatty Acid Beta Oxidation (C14->C14Oh), Mitochondrial"
   FAD + H2O + Tetradecanoyl-CoA -> (S)-3-Hydroxytetradecanoyl-CoA + FADH  (mitochondrion)
   Genes: 37 and 3030

773. "Fatty Acid Beta Oxidation (C18:4->C16:4), Mitochondrial"
   CoA + FAD + H2O + NAD + Stearidonoyl CoA -> "4,7,10,13-Hexadecatetraenoyl Coenzyme A" + Acetyl-CoA + FADH + Hydrogen Ion + NADH  (mitochondrion)
   Genes: 37 and 3030 and 3032

774. "Fatty Acid Beta Oxidation (C18:3->C16:3), Mitochondrial"
   CoA + FAD + H2O + Gamma-linolenoyl-CoA + NAD -> "4,7,10-Hexadecatrienoyl Coenzyme A" + Acetyl-CoA + FADH + Hydrogen Ion + NADH  (mitochondrion)
   Genes: 37 and 3030 and 3032

775. Beta Oxidation of Fatty Acid
   5 CoA + 2 FAD + 5 H2O + Alpha-Linolenoyl-CoA + 5 NAD -> 5 Acetyl-CoA + 2 FADH + 5 Hydrogen Ion + 5 NADH + Octanoyl-CoA  (mitochondrion)
   Genes: 34 or 35

776. "Fatty Acid Beta Oxidation (C18:3->C16:3), Mitochondrial"
   CoA + FAD + H2O + Alpha-Linolenoyl-CoA + NAD -> Acetyl-CoA + FADH + Hydrogen Ion + "7,10,13-Hexadecatrienoyl Coenzyme A" + NADH  (mitochondrion)
   Genes: 37 and 3030 and 3032

777. "Fatty Acid Beta Oxidation (C16:3->C14:3), Mitochondrial"
   CoA + FAD + H2O + "7,10,13-Hexadecatrienoyl Coenzyme A" + NAD -> "5,8,11-Tetradecatrienoyl Coenzyme A" + Acetyl-CoA + FADH + Hydrogen Ion + NADH  (mitochondrion)
   Genes: 37 and 3030 and 3032

778. Beta Oxidation of Fatty Acid
   5 CoA + 3 FAD + 5 H2O + Linoleoyl-CoA + 5 NAD -> 5 Acetyl-CoA + 3 FADH + 5 Hydrogen Ion + 5 NADH + Octanoyl-CoA  (mitochondrion)
   Genes: 34 or 35

779. "Fatty Acid Beta Oxidation (C18:2->C16:2), Mitochondrial"
   CoA + FAD + H2O + Linoleoyl-CoA + NAD -> Acetyl-CoA + FADH + Hydrogen Ion + "7,10-Hexadecadienoyl Coenzyme A" + NADH  (mitochondrion)
   Genes: 37 and 3030 and 3032

780. "Fatty Acid Beta Oxidation (C16:2->C14:2), Mitochondrial"
   CoA + FAD + H2O + "7,10-Hexadecadienoyl Coenzyme A" + NAD -> Acetyl-CoA + FADH + Hydrogen Ion + NADH + "5,8-Tetradecadienoyl Coenzyme A"  (mitochondrion)
   Genes: 37 and 3030 and 3032

781. "Fatty Acid Beta Oxidation (C14:2->C12:2), Mitochondrial"
   CoA + FAD + H2O + NAD + "5,8-Tetradecadienoyl Coenzyme A" -> "3,6-Dodecadienoyl Coenzyme A" + Acetyl-CoA + FADH + Hydrogen Ion + NADH  (mitochondrion)
   Genes: 37 and 3030 and 3032

782. "Isomerization (C12:2), Mitochondrial"
   "3,6-Dodecadienoyl Coenzyme A" -> "2,6-Dodecadienoyl Coenzyme A"  (mitochondrion)
   Genes: 1632

783. "Fatty Acid Beta Oxidation (C12:2->C10:1), Mitochondrial"
   "2,6-Dodecadienoyl Coenzyme A" + CoA + H2O + NAD -> Acetyl-CoA + 4-Decenoyl Coenzyme A + Hydrogen Ion + NADH  (mitochondrion)
   Genes: 1892 and 3033 and 10449

784. Acyl Coenzyme A Oxidase
   4-Decenoyl Coenzyme A + Oxygen -> "2,4-Decadienoyl Coenzyme A" + Hydrogen peroxide  (mitochondrion)
   Genes: 51

785. "Fatty Acid Beta Oxidation (C10:1->C10:2), Mitochondrial"
   4-Decenoyl Coenzyme A + FAD -> "2,4-Decadienoyl Coenzyme A" + FADH  (mitochondrion)
   Genes: 51 or 34

786. "Fatty Acid Beta Oxidation (C18:2->C18:2Oh), Mitochondrial"
   FAD + H2O + Linoleoyl-CoA -> 3-Hydroxyoctadecadienoyl Coenzyme A + FADH  (mitochondrion)
   Genes: 37 and 3030

787. Beta Oxidation of Fatty Acid
   5 CoA + 3 FAD + 5 H2O + "(6Z,9Z)-Octadecadienoyl Coenzyme A" + 5 NAD -> 5 Acetyl-CoA + 3 FADH + 5 Hydrogen Ion + 5 NADH + Octanoyl-CoA  (mitochondrion)
   Genes: 34 or 35

788. "Fatty Acid Beta Oxidation Trans (C18:2->C16:2), Mitochondrial"
   CoA + FAD + H2O + "(6Z,9Z)-Octadecadienoyl Coenzyme A" + NAD -> Acetyl-CoA + FADH + Hydrogen Ion + NADH + "Trans7,10-Hexadecadienoyl Coenzyme A"  (mitochondrion)
   Genes: 37 and 3030 and 3032

789. "Fatty Acid Beta Oxidation (C16:2->C16:2Oh), Mitochondrial"
   FAD + H2O + "Trans7,10-Hexadecadienoyl Coenzyme A" -> "3-Hydroxy Trans7,10-Hexadecadienoyl Coenzyme A" + FADH  (mitochondrion)
   Genes: 37 and 3030

790. "Fatty Acid Beta Oxidation Trans (C16:2->C14:2), Mitochondrial"
   CoA + FAD + H2O + NAD + "Trans7,10-Hexadecadienoyl Coenzyme A" -> Acetyl-CoA + FADH + Hydrogen Ion + NADH + "Trans5,8Tetradecadienoyl Coenzyme A"  (mitochondrion)
   Genes: 37 and 3030 and 3032

791. "Fatty Acid Beta Oxidation (C14:2->C14:2Oh), Mitochondrial"
   FAD + H2O + "Trans5,8Tetradecadienoyl Coenzyme A" -> "3-Hydroxy Trans5,8Tetradecadienoyl Coenzyme A" + FADH  (mitochondrion)
   Genes: 37 and 3030

792. "Fatty Acid Beta Oxidation Trans (C14:2->C12:2), Mitochondrial"
   CoA + FAD + H2O + NAD + "Trans5,8Tetradecadienoyl Coenzyme A" -> Acetyl-CoA + FADH + Hydrogen Ion + NADH + "Trans3,6Dodecadienoyl Coenzyme A"  (mitochondrion)
   Genes: 37 and 3030 and 3032

793. "Isomerization Trans (C12:2), Mitochondrial"
   "Trans3,6Dodecadienoyl Coenzyme A" -> "Trans2,6Dodecadienoyl Coenzyme A"  (mitochondrion)
   Genes: 1632

794. "Fatty Acid Beta Oxidation Trans (C12:2->C10:1), Mitochondrial"
   CoA + H2O + NAD + "Trans2,6Dodecadienoyl Coenzyme A" -> Acetyl-CoA + Hydrogen Ion + NADH + Trans4Decenoyl Coenzyme A  (mitochondrion)
   Genes: 1892 and 3033 and 10449

795. "Fatty Acid Beta Oxidation Trans (C10:1->C10:2), Mitochondrial"
   FAD + Trans4Decenoyl Coenzyme A -> Cis2Trans4Decadienoyl Coenzyme A + FADH  (mitochondrion)
   Genes: 34

796. Beta Oxidation Fatty Acid
   5 CoA + 4 FAD + 5 H2O + 5 NAD + trans-Octadec-2-enoyl-CoA -> 5 Acetyl-CoA + 4 FADH + 5 Hydrogen Ion + 5 NADH + Octanoyl-CoA  (mitochondrion)
   Genes: 35 or 34

797. Beta Oxidation Fatty Acid
   CoA + Eicosatetranoyl coenzyme A + FAD + H2O + NAD -> Acetyl-CoA + FADH + Hydrogen Ion + NADH + Stearidonoyl CoA  (mitochondrion)
   Genes: 35 or 34

798. Beta Oxidation of Fatty Acid
   CoA + "8Z,11Z,14Z-eicosatrienoyl-CoA" + FAD + H2O + NAD -> Acetyl-CoA + FADH + Hydrogen Ion + Gamma-linolenoyl-CoA + NADH  (mitochondrion)
   Genes: 35 or 34

799. Beta Oxidation of Fatty Acid
   2 CoA + "Docosa-4,7,10,13,16-pentaenoyl CoA" + 2 H2O + 2 NAD -> 2 Acetyl-CoA + 2 Hydrogen Ion + Gamma-linolenoyl-CoA + 2 NADH  (mitochondrion)
   Genes: 34 or 35

800. Beta Oxidation of Long Chain Fatty Acid
   CoA + "Docosa-4,7,10,13,16-pentaenoyl CoA" + H2O + NAD + Oxygen -> Acetyl-CoA + Hydrogen peroxide + Hydrogen Ion + NADH + "(5Z,8Z,11Z,14Z,17Z)-Icosapentaenoyl-CoA"  (mitochondrion)
   Genes: 35 or 34

801. "Fatty Acid Beta Oxidation (C22:5->C22:6), Mitochondrial"
   "Docosa-4,7,10,13,16-pentaenoyl CoA" + FAD -> "2,4,7,10,13,16-Docosahexenoyl Coenzyme A" + FADH  (mitochondrion)
   Genes: 37

802. "Fatty Acid Beta Oxidation (C22:6->C22:7), Mitochondrial"
   Cervonyl Coenzyme A + FAD -> "2,4,7,10,13,16,19-Docosaheptenoyl Coenzyme A" + FADH  (mitochondrion)
   Genes: 37

803. Beta Oxidation Fatty Acid
   5 CoA + 4 FAD + 5 H2O + 5 NAD + Oleoyl-CoA -> 5 Acetyl-CoA + 4 FADH + 5 Hydrogen Ion + 5 NADH + Octanoyl-CoA  (mitochondrion)
   Genes: 34 or 35

804. Long-Chain-Acyl Coenzyme A Dehydrogenase
   FAD + Oleoyl-CoA -> "Trans,Cis-Octadeca-2,9-Dienoyl Coenzyme A" + FADH  (mitochondrion)
   Genes: 33

805. Long-Chain-Acyl Coenzyme A Dehydrogenase
   "Trans,Cis-Octadeca-2,9-Dienoyl Coenzyme A" + H2O -> (S)-3-Hydroxyoleyleoyl Coenzyme A  (mitochondrion)
   Genes: 3030 and 1962 and 1892

806. Long-Chain-Acyl Coenzyme A Dehydrogenase
   (S)-3-Hydroxyoleyleoyl Coenzyme A + NAD -> 3-Oxooleoyl Coenzyme A + Hydrogen Ion + NADH  (mitochondrion)
   Genes: (3028 and 1962 and 3295) or (3033 and 1962 and 3295)

807. Long-Chain-Acyl Coenzyme A Dehydrogenase
   3-Oxooleoyl Coenzyme A + CoA -> Acetyl-CoA + Palmitoleyl CoA  (mitochondrion)
   Genes: (10449 and 3032) or (3032 and 30)

808. Beta Oxidation Fatty Acid
   4 CoA + 3 FAD + 4 H2O + (2E)-Hexadecenoyl-CoA + 4 NAD -> 4 Acetyl-CoA + 3 FADH + 4 Hydrogen Ion + 4 NADH + Octanoyl-CoA  (mitochondrion)
   Genes: 34 or 35

809. (S)-3-Hydroxyhexadecanoyl Coenzyme A Hydro-Lyase
   H2O + (2E)-Hexadecenoyl-CoA -> (S)-3-Hydroxyhexadecanoyl-CoA  (mitochondrion)
   Genes: 3030 and 1962 and 1892

810. (S)-3-Hydroxyhexadecanoyl Coenzyme A:NAD+ Oxidoreductase
   (S)-3-Hydroxyhexadecanoyl-CoA + NAD -> 3-Oxohexadecanoyl-CoA + Hydrogen Ion + NADH  (mitochondrion)
   Genes: 3030 and 1962 and 3033

811. Myristoyl Coenzyme A:Acetylcoa C-Myristoyltransferase
   3-Oxohexadecanoyl-CoA + CoA -> Acetyl-CoA + Tetradecanoyl-CoA  (mitochondrion)
   Genes: (10449 and 3032) or (3032 and 30)

812. Beta Oxidation of Long Chain Fatty Acid
   7 CoA + 7 FAD + 7 H2O + 7 NAD + Palmityl-CoA -> 8 Acetyl-CoA + 7 FADH + 7 Hydrogen Ion + 7 NADH  (mitochondrion)
   Genes: 34 or 35

813. Beta Oxidation of Long Chain Fatty Acid
   4 CoA + 4 FAD + 4 H2O + 4 NAD + Palmityl-CoA -> 4 Acetyl-CoA + 4 FADH + 4 Hydrogen Ion + 4 NADH + Octanoyl-CoA  (mitochondrion)
   Genes: 35 or 34

814. Palmitoyl Coenzyme A:Oxygen 2-Oxidoreductase
   Palmityl-CoA + Ubiquinone-1 -> (2E)-Hexadecenoyl-CoA + QH2  (mitochondrion)
   Genes: 37 or 8310 or 33 or 34 or 51

815. "Fatty Acid Beta Oxidation (C16->C14), Mitochondrial"
   CoA + FAD + H2O + NAD + Palmityl-CoA -> Acetyl-CoA + FADH + Hydrogen Ion + NADH + Tetradecanoyl-CoA  (mitochondrion)
   Genes: 37 and 3030 and 3032

816. "Fatty Acid Beta Oxidation (C16->C16Oh), Mitochondrial"
   FAD + H2O + Palmityl-CoA -> 3-Hydroxyhexadecanoyl Coenzyme A + FADH  (mitochondrion)
   Genes: 37 and 3030

817. Beta Oxidation of Long Chain Fatty Acid
   CoA + FAD + H2O + NAD + Stearoyl-CoA -> Acetyl-CoA + FADH + Hydrogen Ion + NADH + Palmityl-CoA  (mitochondrion)
   Genes: 34 or 34 or 35 or 35

818. "Fatty Acid Beta Oxidation (C18->C18Oh), Mitochondrial"
   FAD + H2O + Stearoyl-CoA -> (S)-3-Hydroxyoctadecanoyl Coenzyme A + FADH  (mitochondrion)
   Genes: 37 and 3030

819. "Fatty Acid Beta Oxidation (C8:1->C6:1), Mitochondrial"
   CoA + FAD + H2O + NAD + 5-Octenoyl Coenzyme A -> Acetyl-CoA + FADH + Hydrogen Ion + 3-Hexenoyl Coenzyme A + NADH  (mitochondrion)
   Genes: 34 and 1892 and 3033 and 10449

820. "Isomerization (C6:1), Mitochondrial"
   3-Hexenoyl Coenzyme A -> trans-2-Hexenoyl-CoA  (mitochondrion)
   Genes: 1632

821. "Fatty Acid Beta Oxidation (C6:1->C4:0), Mitochondrial"
   CoA + H2O + trans-2-Hexenoyl-CoA + NAD -> Acetyl-CoA + Butyryl-CoA + Hydrogen Ion + NADH  (mitochondrion)
   Genes: 1892 and 3033 and 10449

822. Methylmalonyl Coenzyme A Epimerase/Racemase
   R-Methylmalonyl-CoA <-> Methylmalonyl-CoA  (mitochondrion)
   Genes: 84693

823. "D-3-Amino-Isobutanoate:Pyruvate Aminotransferase, Mitochondrial"
   (R)-b-aminoisobutyric acid + Pyruvic acid <-> 2-Methyl-3-oxopropanoic acid + L-Alanine  (mitochondrion)
   Genes: 64902

824. Pyruvate Carboxylase
   ATP + Hydrogen carbonate + Pyruvic acid -> ADP + Hydrogen Ion + Oxalacetic acid + Phosphate  (mitochondrion)
   Genes: 5091 or 5091

825. Phosphoenolpyruvate Carboxykinase (GTP)
   Guanosine triphosphate + Oxalacetic acid -> CO2 + Guanosine diphosphate + Phosphoenolpyruvic acid  (mitochondrion)
   Genes: 5106 or 5105

826. Pyruvate Dehydrogenase
   CoA + NAD + Pyruvic acid -> Acetyl-CoA + CO2 + NADH  (mitochondrion)
   Genes: ((1738 and 8050) and (5161 and 5162) and 1737) or ((1738 and 8050) and (5160 and 5162) and 1737)

827. Succinate:Ubiquinone Oxidoreductase
   Ubiquinone-1 + Succinic acid -> Fumaric acid + QH2  (mitochondrion)
   Genes: 6389 and 6390 and 6391 and 6392

828. "Fumarase, Mitochondrial"
   Fumaric acid + H2O <-> L-Malic acid  (mitochondrion)
   Genes: 2271

829. "Malic Enzyme (NAD), Mitochondrial"
   L-Malic acid + NAD -> CO2 + NADH + Pyruvic acid  (mitochondrion)
   Genes: 4200

830. "Malic Enzyme (NADP), Mitochondrial"
   L-Malic acid + NADP -> CO2 + NADPH + Pyruvic acid  (mitochondrion)
   Genes: 4200 or 10873

831. Choline Phosphatase
   H2O + Phosphatidylcholine -> Choline + Hydrogen Ion + Phosphatidate  (mitochondrion)
   Genes: 5337

832. "Choline Dehydrogenase (FAD Acceptor), Mitochondrial"
   Choline + FAD -> Betaine aldehyde + FADH  (mitochondrion)
   Genes: 55349

833. "Betaine-Aldehyde Dehydrogenase, Mitochondrial"
   Betaine aldehyde + H2O + NAD -> Betaine + 2 Hydrogen Ion + NADH  (mitochondrion)

834. Formation of 3-Methyl-Glutaconate
   3-Methylglutaconyl-CoA + H2O -> 3-Methyl-Glutaconate + CoA + Hydrogen Ion  (mitochondrion)

835. Isocitrate:NADP+ Oxidoreductase (Decarboxylating)
   Isocitric acid + NADP -> Oxalosuccinic acid + Hydrogen Ion + NADPH  (mitochondrion)
   Genes: 3417 or 3418

836. Isocitrate Hydro-Lyase
   Isocitric acid -> cis-Aconitic acid + H2O  (mitochondrion)
   Genes: 50 or 48

837. Citrate Hydro-Lyase
   Citric acid <-> cis-Aconitic acid + H2O  (mitochondrion)
   Genes: 50 or 48

838. Dodecenoyl Coenzyme A Isomerase
   "Trans-2-Cis,Cis-5,8-Tetradecatrienoyl Coenzyme A" <-> "(3E,5Z,8Z)-Tetradecatrienoyl Coenzyme A"  (mitochondrion)
   Genes: 1632 or 10455 or 1962

839. RE3000M
   "(3E,5Z,8Z)-Tetradecatrienoyl Coenzyme A" <-> "Trans-2-Cis,Cis-4,8-Tetradecatrienoyl Coenzyme A"  (mitochondrion)
   Genes: 1891

840. Acyl Coenzyme A Oxidase
   "Cis,Cis-Myristo-5,8-Dienoyl Coenzyme A" + Oxygen -> "Trans-2-Cis,Cis-5,8-Tetradecatrienoyl Coenzyme A" + Hydrogen peroxide  (mitochondrion)
   Genes: 51

841. Formation of 2-Methyl-3-Hydroxy-Butyrate
   2-Methyl-3-hydroxybutyryl-CoA + H2O -> 2-Methyl-3-Hydroxy-Butyrate + CoA + Hydrogen Ion  (mitochondrion)

842. Trans-4-Hydroxy-L-Proline:NADP+ 5-Oxidoreductase
   4-Hydroxyproline + NADP -> Pyrroline hydroxycarboxylic acid + 2 Hydrogen Ion + NADPH  (mitochondrion)
   Genes: 29920 or 5831

843. Adenylate Cyclase
   ATP -> Cyclic AMP + Pyrophosphate  (cytosol)
   Genes: 112 or 55811 or 109 or 112 or 114 or 108 or 113 or 107 or 196883 or 115 or 111

844. "3', 5'-Cyclic-Nucleotide Phosphodiesterase"
   Cyclic AMP + H2O -> AMP + Hydrogen Ion  (cytosol)
   Genes: 5139 or 5142 or 5151 or 5153 or 5150 or 5143 or 5150 or 5137 or 5144 or 5136 or 5140 or 5151 or 10846 or 5151 or 5140 or 5141 or 5138 or 5136 or 5151 or 5151 or 27115 or 50940 or 8622

845. ATP Diphosphohydrolase
   ATP + 2 H2O -> AMP + 2 Hydrogen Ion + 2 Phosphate  (extracellular space)
   Genes: 954 or 954 or 953 or 956 or 955 or 957

846. "UDP-GlcNac:Betagal Beta-1, 3-N-Acetylglucosaminyltransferase 5"
   Galactosyl Glucosyl Ceramide + Uridine diphosphate-N-acetylglucosamine -> Lactotriaosylceramide + Hydrogen Ion + Uridine 5'-diphosphate  (Golgi apparatus)
   Genes: 84002

847. "UDP-GlcNac:Betagal Beta-1, 3-N-Acetylglucosaminyltransferase 3, Golgi Apparatus"
   Lactotriaosylceramide + Uridine diphosphategalactose -> Lactoneotetraosylceramide + Hydrogen Ion + Uridine 5'-diphosphate  (Golgi apparatus)
   Genes: 10331